Ubiquinone and other terpenoid-quinone biosynthesis in Helicobacter pylori SouthAfrica20
Subsystem of 1352356.3 (emmamglass/Bacterial_Pathogens_GENRE_Database), a genome-scale metabolic model of Helicobacter pylori SouthAfrica20. It holds 19 reactions and 13 genes.
The model file names no subsystems; reactions are grouped by the subsystem or pathway that their identifiers have in BiGG, VMH, KEGG or MetaCyc, so a group may be only a fragment of its pathway.
The model names genes by KEGG entries, such as bmar:HF888_06460. These are probably homologs, not this organism's own genes.

1. R05614 (rxn32357_c), EC 2.1.1.64
   2-Octaprenyl-3-methyl-5-hydroxy-6-methoxy-1,4-benzoquinone + S-Adenosyl-L-methionine <=> Ubiquinone-8 + S-Adenosyl-homocysteine + 3 H+  (cytosol)
   Genes: bmar:HF888_06460

2. S-Adenosyl-L-Methionine:3-(All-Trans-Octaprenyl)Benzene-1,2-Diol 2-O-Methyltransferase (rxn03395_c), EC 2.1.1.222
   2-Octaprenyl-6-hydroxyphenol + S-Adenosyl-L-methionine <=> 2-Octaprenyl-6-methoxyphenol + S-Adenosyl-homocysteine + H+  (cytosol)
   Genes: bmar:HF888_06460

3. S-Adenosyl-L-Methionine:3-Polyprenylcatechol 1-O-Methyltransferase; (rxn33220_c), EC 2.1.1.-, 2.1.1.222
   3-Polyprenylcatechol + S-Adenosyl-L-methionine <=> 2-Polyprenyl-6-methoxyphenol + S-Adenosyl-homocysteine + H+  (cytosol)
   Genes: bmar:HF888_06460

4. R08781 (rxn15785_c), EC 2.1.1.114, 2.1.1.64
   2-Polyprenyl-3-methyl-5-hydroxy-6-methoxy-1,4-benzoquinone + S-Adenosyl-L-methionine <=> Q + S-Adenosyl-homocysteine  (cytosol)
   Genes: bmar:HF888_06460

5. R08774 (rxn15783_c), EC 2.1.1.201
   2-Polyprenyl-6-methoxy-1,4-benzoquinone + S-Adenosyl-L-methionine <=> 2-Polyprenyl-3-methyl-6-methoxy-1,4-benzoquinone + S-Adenosyl-homocysteine + H+  (cytosol)
   Genes: smue:SMTETUND_229 or hpys:HPSA20_1547

6. S-Adenosyl-L-Methione:Demethylmenaquinone Methyltransferase (rxn06831_c), EC 2.1.1.163
   2dmmq7 + S-Adenosyl-L-methionine <=> S-Adenosyl-homocysteine + H+ + mql7  (cytosol)
   Genes: smue:SMTETUND_229 or hpys:HPSA20_1547

7. S-adenosyl-L-methione:demethylmenaquinol methyltransferase (rxn16584_c), EC 2.1.1.163
   Demethylmenaquinol + S-Adenosyl-L-methionine <=> S-Adenosyl-homocysteine + H+ + Menaquinol  (cytosol)
   Genes: smue:SMTETUND_229 or hpys:HPSA20_1547

8. Nadh:Menaquinone Oxidoreductase (rxn11156_c), EC 1.6.5.2
   mql7 + NADH + H+ <=> Menaquinol + NAD  (cytosol)
   Genes: nfl:COO91_09406

9. rxn03397_c, EC 2.1.1.201
   2-Octaprenyl-6-methoxy-1,4-benzoquinone + S-Adenosyl-L-methionine => 2-Octaprenyl-3-methyl-6-methoxy-1,4-benzoquinone + S-Adenosyl-homocysteine + H+  (cytosol)
   Genes: smue:SMTETUND_229 or hpys:HPSA20_1547

10. rxn04674 (rxn04674_c), EC 2.1.1.163
   Demethylphylloquinone + S-Adenosyl-L-methionine => S-Adenosyl-homocysteine + H+ + Vitamin K1  (cytosol)
   Genes: smue:SMTETUND_229 or hpys:HPSA20_1547

11. Nadh:Phylloquinone Oxidoreductase (rxn11994_c), EC 1.6.5.2
   Vitamin K1 + AH2 <=> A + Phytonadiol  (cytosol)
   Genes: nfl:COO91_09406

12. Tyrosine Transaminase (rxn37937_c), EC 2.6.1.1, 2.6.1.5, 2.6.1.57
   2-Oxoglutarate + L-Tyrosine <=> p-hydroxyphenylpyruvate + L-Glutamate  (cytosol)
   Genes: hes:HPSA_03195 or hpys:HPSA20_0701

13. 4-hydroxy-3-polyprenylbenzoate carboxy-lyase (rxn33766_c), EC 4.1.1.-
   2-Polyprenylphenol + CO2 <=> 4-Hydroxy-3-polyprenylbenzoate + H+  (cytosol)
   Genes: hpys:HPSA20_1540 or hpys:HPSA20_1089

14. Polyisopentenylpyrolinate:4-hydroxybenzoate nonaprenyltransferase (rxn11643_c), EC 2.5.1.-, 2.5.1.39
   Polyprenyl diphosphate + 4-Hydroxybenzoate <=> PPi + H+ + 4-Hydroxy-3-polyprenylbenzoate  (cytosol)
   Genes: hpys:HPSA20_1660

15. 4-Hydroxybenzoyl-CoA hydrolase (rxn00965_c), EC 3.1.2.23
   4-Hydroxybenzoyl-CoA + H2O => CoA + H+ + 4-Hydroxybenzoate  (cytosol)
   Genes: ebh:BSEPE_1076

16. All-Trans-Octaprenyl-Diphosphate:4-Hydroxybenzoate 3-Octaprenyltransferase (rxn03893_c), EC 2.5.1.-, 2.5.1.39
   4-Hydroxybenzoate + Farnesylfarnesylgeraniol => PPi + H+ + 3-Octaprenyl-4-hydroxybenzoate  (cytosol)
   Genes: hpys:HPSA20_1660

17. R08588 (rxn15754_c), EC 1.21.-.-
   Dehypoxanthine futalosine => Cyclic de-hypoxanthine futalosine + 2 H+  (cytosol)
   Genes: saf:SULAZ_1656 or hpys:HPSA20_0685

18. RXN-2562 (rxn23800_c), EC 2.1.1.95
   delta-Tocopherol + S-Adenosyl-L-methionine => beta-Tocopherol + S-Adenosyl-homocysteine + H+  (cytosol)
   Genes: mpro:BJP34_07905

19. S-adenosyl-L-methionine:gamma-tocopherol 5-O-methyltransferase (rxn27334_c), EC 2.1.1.95
   gamma-Tocopherol + S-Adenosyl-L-methionine => Vitamin E + S-Adenosyl-homocysteine + H+  (cytosol)
   Genes: mpro:BJP34_07905